Cardiolipin Biosynthesis CL(i-12:0/i-18:0/i-24:0/a-25:0) (SMP0053311, PW054219)

Organism: Homo sapiens
Category: Disease

Description
Cardiolipin (CL) is an important component of the inner mitochondrial membrane where it constitutes about 20% of the total lipid composition. It is essential for the optimal function of numerous enzymes that are involved in mitochondrial energy metabolism. (Wikipedia) Cardiolipin biosynthesis occurs mainly in the mitochondria, but there also exists an alternative synthesis route for CDP-diacylglycerol that takes place in the endoplasmic reticulum. This second route may supplement this pathway. All membrane-localized enzymes are coloured dark green in the image. First, dihydroxyacetone phosphate (or glycerone phosphate) from glycolysis is used by the cytosolic enzyme glycerol-3-phosphate dehydrogenase [NAD(+)] to synthesize sn-glycerol 3-phosphate. Second, the mitochondrial outer membrane enzyme glycerol-3-phosphate acyltransferase esterifies an acyl-group to the sn-1 position of sn-glycerol 3-phosphate to form 1-acyl-sn-glycerol 3-phosphate (lysophosphatidic acid or LPA). Third, the enzyme 1-acyl-sn-glycerol-3-phosphate acyltransferase converts LPA into phosphatidic acid (PA or 1,2-diacyl-sn-glycerol 3-phosphate) by esterifying an acyl-group to the sn-2 position of the glycerol backbone. PA is then transferred to the inner mitochondrial membrane to continue cardiolipin synthesis. Fourth, magnesium-dependent phosphatidate cytidylyltransferase catalyzes the conversion of PA into CDP-diacylglycerol. Fifth, CDP-diacylglycerol--glycerol-3-phosphate 3-phosphatidyltransferase synthesizes phosphatidylglycerophosphate (PGP). Sixth, phosphatidylglycerophosphatase and protein-tyrosine phosphatase dephosphorylates PGP to form phosphatidylglycerol (PG). Last, cardiolipin synthase catalyzes the synthesis of cardiolipin by transferring a phosphatidyl group from a second CDP-diacylglycerol to PG. It requires a divalent metal cation cofactor. Newly synthesized cardiolipins undergo remodeling, a process carried out by the enzyme tafazzin. A mutated tafazzin gene disrupts this post-synthetic remodeling and causes Barth syndrome (BTHS), an X-linked human disease (PMID: 16973164). BTHS patients seem to lack acyl specificity and consequently, many potential cardiolipin species can exist (PMID: 16226238).

Steps
1. NADH + Dihydroxyacetone phosphate + Hydrogen Ion => NAD + Glycerol 3-phosphate; enzyme: Glycerol-3-phosphate dehydrogenase [NAD(+)], cytoplasmic (GPD1)
2. Isododecanoyl-CoA + Glycerol 3-phosphate => Coenzyme A + LPA(i-12:0/0:0); enzyme: Glycerol-3-phosphate acyltransferase 1, mitochondrial (GPAM)
3. LPA(i-12:0/0:0) + Isooctadecanoyl-CoA => Coenzyme A + PA(i-12:0/i-18:0); enzyme: 1-acyl-sn-glycerol-3-phosphate acyltransferase epsilon (AGPAT5)
4. Cytidine triphosphate + PA(i-12:0/i-18:0) => CDP-DG(i-12:0/i-18:0) + Pyrophosphate; enzyme: Phosphatidate cytidylyltransferase 2 (CDS2); EC 2.7.7.41
5. CDP-DG(i-12:0/i-18:0) + Glycerol 3-phosphate => Cytidine monophosphate + PGP(i-12:0/i-18:0); enzyme: CDP-diacylglycerol--glycerol-3-phosphate 3-phosphatidyltransferase, mitochondrial (PGS1); EC 2.7.8.5
6. Water + PGP(i-12:0/i-18:0) => PG(i-12:0/i-18:0) + Phosphate; enzyme: Phosphatidylglycerophosphatase and protein-tyrosine phosphatase 1 (PTPMT1)
7. CDP-DG(i-24:0/a-25:0) + PG(i-12:0/i-18:0) => Cytidine monophosphate + CL(i-12:0/i-18:0/i-24:0/a-25:0); enzyme: Cardiolipin synthase (CRLS1)

Linked pathways
Glycolysis via Dihydroxyacetone phosphate

Proteins
Phosphatidate cytidylyltransferase 2 (CDS2, O95674); Cardiolipin synthase (CRLS1, Q9UJA2); CDP-diacylglycerol--glycerol-3-phosphate 3-phosphatidyltransferase, mitochondrial (PGS1, Q32NB8); Glycerol-3-phosphate acyltransferase 1, mitochondrial (GPAM, Q9HCL2); Glycerol-3-phosphate dehydrogenase [NAD(+)], cytoplasmic (GPD1, P21695); Phosphatidylglycerophosphatase and protein-tyrosine phosphatase 1 (PTPMT1, Q8WUK0); 1-acyl-sn-glycerol-3-phosphate acyltransferase epsilon (AGPAT5, Q9NUQ2)

Metabolites
CDP-DG(i-12:0/i-18:0); CDP-DG(i-24:0/a-25:0); CL(i-12:0/i-18:0/i-24:0/a-25:0); Coenzyme A; Cytidine monophosphate; Cytidine triphosphate; Dihydroxyacetone phosphate; Glycerol 3-phosphate; Hydrogen Ion; Isododecanoyl-CoA; Isooctadecanoyl-CoA; LPA(i-12:0/0:0); NAD; NADH; PA(i-12:0/i-18:0); PG(i-12:0/i-18:0); PGP(i-12:0/i-18:0); Phosphate; Pyrophosphate; Water

References
PMID 16678169, PMID 21173190, PMID 22409430, PMID 18238778, PMID 16460752, PMID 24549054, PMID 7772607, PMID 14702039, PMID 17974005